Path2Models BMID000000141019: Stilbenoid, diarylheptanoid and gingerol biosynthesis
Organism: Segniliparus rotundus (strain ATCC BAA-972 / CDC 1076 / CIP 108378 / DSM 44985 / JCM 13578)
1 reaction and 2 genes.
The model assigns no subsystems; reactions are grouped by the KEGG pathway of their KEGG reaction, so a group may be only a fragment of its pathway. Arrows are two-way because the pipeline did not curate directions.

1. R04257 (MNXR59619_i), EC 1.14.-.-
   piceatannol <=> trans-resveratrol  (intracellular)
   Genes: Srot_1660 or Srot_2657
   KEGG R04257

Genes: Srot_1660, Srot_2657